SRR9220478.asm1 (Gibbons-Lab/2021_microbiome_course_data): Histidine metabolism
Organism: an organism or community that the file does not name
10 reactions and 3 genes.
The model file names no subsystems; reactions are grouped by the subsystem or pathway that their identifiers have in BiGG, VMH, KEGG or MetaCyc, so a group may be only a fragment of its pathway.

- ATP + Alpha-D-Ribose 5-phosphate <=> AMP + H+ + 5-Phospho-alpha-D-ribose 1-diphosphate in the cytosol. Phosphoribosylpyrophosphate synthetase (EC 2.7.6.1), encoded by k141_19_98 or k141_36_4. MetaNetX MNXR103215.
- ATP + 5-Phospho-alpha-D-ribose 1-diphosphate => Diphosphate + 1-(5-Phosphoribosyl)-ATP in the cytosol. ATP phosphoribosyltransferase (EC 2.4.2.17), no gene assigned. Rhea 18473, 18474; KEGG R01071; MetaNetX MNXR96132.
- H2O + 1-(5-Phosphoribosyl)-ATP => H+ + Diphosphate + 1-(5-Phosphoribosyl)-AMP in the cytosol. Phosphoribosyl-ATP pyrophosphatase (EC 3.6.1.31), no gene assigned. Rhea 22828, 22829; KEGG R04035; MetaNetX MNXR103155.
- H2O + 1-(5-Phosphoribosyl)-AMP => 1-(5-Phosphoribosyl)-5-[(5-phosphoribosylamino)methylideneamino]imidazole-4-carboxamide in the cytosol. Phosphoribosyl-AMP cyclohydrolase (EC 3.5.4.19), no gene assigned. Rhea 20049, 20050; KEGG R04037; MetaNetX MNXR103154.
- 1-(5-Phosphoribosyl)-5-[(5-phosphoribosylamino)methylideneamino]imidazole-4-carboxamide <=> 5-[(5-phospho-1-deoxyribulos-1-ylamino)methylideneamino]-1-(5-phosphoribosyl)imidazole-4-carboxamide in the cytosol. 1-(5-phosphoribosyl)-5-[(5-phosphoribosylamino)methylideneamino)imidazole-4-carboxamide isomerase (EC 5.3.1.16), no gene assigned. Rhea 15469, 15470; KEGG R04640; MetaNetX MNXR103169.
- L-Glutamine + 5-[(5-phospho-1-deoxyribulos-1-ylamino)methylideneamino]-1-(5-phosphoribosyl)imidazole-4-carboxamide => 5-Amino-1-(5-Phospho-D-ribosyl)imidazole-4-carboxamide + D-erythro-1-(Imidazol-4-yl)glycerol 3-phosphate + L-Glutamate + H+ in the cytosol. Imidazole-glycerol-3-phosphate synthase (EC 2.4.2.-, 4.1.3.-), no gene assigned. Rhea 24793, 24794; KEGG R04558; MetaNetX MNXR100811.
- D-erythro-1-(Imidazol-4-yl)glycerol 3-phosphate => H2O + 3-(Imidazol-4-yl)-2-oxopropyl phosphate in the cytosol. Imidazoleglycerol-phosphate dehydratase (EC 4.2.1.19), no gene assigned. Rhea 11040, 11041; KEGG R03457; MetaNetX MNXR100813.
- L-Glutamate + 3-(Imidazol-4-yl)-2-oxopropyl phosphate => 2-Oxoglutarate + L-Histidinol phosphate in the cytosol. Histidinol-phosphate transaminase (EC 2.6.1.9), encoded by k141_36_20. Rhea 23744, 23745; KEGG R03243; MetaNetX MNXR95852.
- H2O + L-Histidinol phosphate => L-Histidinol + Phosphate in the cytosol. Histidinol-phosphatase (EC 3.1.3.15), no gene assigned. Rhea 14465, 14466; KEGG R03013; MetaNetX MNXR100642.
- H2O + L-Histidinol + 2 NAD+ => 3 H+ + L-Histidine + 2 NADH in the cytosol. Histidinol dehydrogenase (EC 1.1.1.23), no gene assigned. Rhea 20641, 20642; KEGG R01158; MetaNetX MNXR100587.

Genes: k141_36_20, k141_19_98, k141_36_4